Nucleotide Salvage Pathway in an organism or community that the file does not name
Subsystem of SRR9275069.asm1 (Gibbons-Lab/2021_microbiome_course_data), a genome-scale metabolic model of an organism or community that the file does not name. It holds 82 reactions and 45 genes.
The model file names no subsystems; reactions are grouped by the subsystem or pathway that their identifiers have in BiGG, VMH, KEGG or MetaCyc, so a group may be only a fragment of its pathway.

- Adenine + H2O + H+ => Hypoxanthine + Ammonium in the cytosol. Adenine deaminase (EC 3.5.4.2), encoded by k141_52_97.
- Hypoxanthine + 5-Phospho-alpha-D-ribose 1-diphosphate => IMP + Diphosphate in the cytosol. Hypoxanthine phosphoribosyltransferase (Hypoxanthine) (EC 2.4.2.8), encoded by k141_48_254.
- Inosine + Phosphate <=> Hypoxanthine + Alpha-D-Ribose 1-phosphate in the cytosol. Purine-nucleoside phosphorylase (Inosine) (EC 2.4.2.1, 2.4.2.15), no gene assigned.
- Deoxyinosine + Phosphate <=> 2-Deoxy-D-ribose 1-phosphate + Hypoxanthine in the cytosol. Purine-nucleoside phosphorylase (Deoxyinosine) (EC 2.4.2.1, 2.4.2.4), no gene assigned.
- Phosphate + Thymidine <=> 2-Deoxy-D-ribose 1-phosphate + Thymine in the cytosol. Thymidine phosphorylase (EC 2.4.2.2, 2.4.2.4), no gene assigned.
- AMP + ATP <=> 2 ADP in the cytosol. Adenylate kinase (EC 2.7.4.3), encoded by k141_10_27.
- AMP + GTP <=> ADP + GDP in the cytosol. Adentylate kinase (GTP) (EC 2.7.4.10, 2.7.4.4), encoded by k141_10_27.
- ATP => CAMP + Diphosphate in the cytosol. Adenylate cyclase (EC 4.6.1.1), encoded by k141_50_29.
- CAMP + H2O => AMP + H+ in the cytosol. 3',5'-cyclic-nucleotide phosphodiesterase (EC 3.1.4.17, 3.1.4.53), no gene assigned.
- Adenosine + ATP => ADP + AMP + H+ in the cytosol. Adenosine kinase (EC 2.7.1.20, 2.7.1.74), encoded by k141_10_27.
- ADPribose + H2O => AMP + 2 H+ + Alpha-D-Ribose 5-phosphate in the cytosol. ADPribose diphosphatase (EC 3.6.1.13), encoded by k141_31_26 or k141_31_30.
- Adenine + 5-Phospho-alpha-D-ribose 1-diphosphate => AMP + Diphosphate in the cytosol. Adenine phosphoribosyltransferase (EC 2.4.2.7, 2.4.2.8), encoded by k141_25_61 or k141_48_254.
- 2 ATP + H+ => P1,P4-Bis(5'-adenosyl) tetraphosphate + Diphosphate in the cytosol. Ap4A synthetase (EC 2.7.7), encoded by k141_44_5.
- P1,P4-Bis(5'-adenosyl) tetraphosphate + H2O => 2 ADP + 2 H+ in the cytosol. Ap4A hydrolase (EC 3.6.1.41), no gene assigned.
- ATP + H2O + H+ => ITP + Ammonium in the cytosol. ATP amine hydrolysis (spontaneous) (EC 3.5.4.17, 3.5.4.18), spontaneous (no gene).
- AMP + ITP <=> ADP + IDP in the cytosol. Adentylate kinase (ITP), encoded by k141_10_27.
- H2O + ITP => H+ + IMP + Diphosphate in the cytosol. Nucleoside triphosphate pyrophosphorylase (itp) (EC 3.6.1.-, 3.6.1.8, 3.6.1.9), encoded by k141_21_36 or k141_50_84.
- Cytosine + H2O + H+ => Ammonium + Uracil in the cytosol. Cytosine deaminase (EC 3.5.4.1), encoded by k141_22_93 or k141_48_10.
- 5,6-dihydrouracil + NAD+ <=> H+ + NADH + Uracil in the cytosol. Dihydrouracil dehydrogenase (NAD) (EC 1.3.1.1), encoded by k141_48_142.
- 5-Phospho-alpha-D-ribose 1-diphosphate + Uracil => Diphosphate + UMP in the cytosol. Uracil phosphoribosyltransferase (EC 2.4.2.9), encoded by k141_41_35.
- ATP + UMP <=> ADP + UDP in the cytosol. UMP kinase (EC 2.7.4.14, 2.7.4.22, 2.7.4.4), encoded by k141_25_109 or k141_25_53 or (k141_25_109 and k141_25_53).
- ATP + CMP <=> ADP + CDP in the cytosol. Cytidylate kinase (CMP) (EC 2.7.4.14, 2.7.4.25), encoded by k141_25_53.
- ATP + CDP <=> ADP + CTP in the cytosol. Nucleoside-diphosphate kinase (ATP:CDP) (EC 2.7.4.6), encoded by k141_10_27.
- CTP + H2O => CDP + H+ + Phosphate in the cytosol. Nucleoside-triphosphatase (CTP) (EC 3.6.1.15, 3.6.1.5), encoded by k141_21_37.
- CDP + H+ + Phosphoenolpyruvate => CTP + Pyruvate in the cytosol. Pyruvate kinase(4) (EC 2.7.1.40), encoded by k141_31_31.
- CTP + H2O => CMP + H+ + Diphosphate in the cytosol. Nucleoside triphosphate pyrophosphorylase (ctp) (EC 3.6.1.65, 3.6.1.8, 3.6.1.9), encoded by k141_48_128 or k141_52_92.
- CTP + Reduced thioredoxin => DCTP + H2O + Oxidized thioredoxin in the cytosol. Ribonucleoside triphosphate reductase  CTP (EC 1.17.4.2), encoded by k141_22_26 or k141_30_45 or (k141_22_26 and k141_22_27).
- DCTP + H2O + H+ => DUTP + Ammonium in the cytosol. DCTP deaminase (EC 3.5.4.13), encoded by k141_48_14.
- DUTP + H2O => DUMP + H+ + Diphosphate in the cytosol. DUTP diphosphatase (EC 3.6.1.-, 3.6.1.23, 3.6.1.9), encoded by k141_21_36 or k141_50_84 or k141_52_3.
- DUMP + 5,10-Methylenetetrahydrofolate => 7,8-Dihydrofolate + DTMP in the cytosol. Thymidylate synthase (EC 2.1.1.45), encoded by k141_44_17.
- ATP + DTMP <=> ADP + DTDP in the cytosol. DTMP kinase (EC 2.7.4.12, 2.7.4.13, 2.7.4.9), encoded by k141_48_202.
- ATP + DTDP <=> ADP + DTTP in the cytosol. Nucleoside-diphosphate kinase (ATP:dTDP) (EC 2.7.4.6), encoded by k141_10_27.
- ATP + DUMP <=> ADP + DUDP in the cytosol. Uridylate kinase (dUMP) (EC 2.7.4.13, 2.7.4.4, 2.7.4.9), encoded by k141_25_109 or k141_25_53 or k141_48_202.
- ATP + DUDP <=> ADP + DUTP in the cytosol. Nucleoside-diphosphate kinase (ATP:dUDP) (EC 2.7.4.6), encoded by k141_10_27.
- ATP + DCDP <=> ADP + DCTP in the cytosol. Nucleoside-diphosphate kinase (ATP:dCDP) (EC 2.7.4.6), encoded by k141_10_27.
- DCTP + H2O => DCMP + H+ + Diphosphate in the cytosol. Nucleoside triphosphate pyrophosphorylase (dctp) (EC 3.6.1.12, 3.6.1.65, 3.6.1.9), encoded by k141_48_128 or k141_52_92.
- ATP + DCMP <=> ADP + DCDP in the cytosol. Cytidylate kinase (dCMP) (EC 2.7.4.13, 2.7.4.14, 2.7.4.25), encoded by k141_25_53.
- CTP + Flavodoxin (reduced) - obsolete => DCTP + Flavodoxin (oxidized) - obsolete + H2O in the cytosol. Ribonucleoside-triphosphate reductase (CTP) (flavodoxin), encoded by k141_22_26 or (k141_22_26 and k141_22_27).
- CDP + Reduced thioredoxin => DCDP + H2O + Oxidized thioredoxin in the cytosol. Ribonucleoside-diphosphate reductase (CDP) (EC 1.17.4.1), encoded by k141_30_45 or k141_48_25 or (k141_48_23 and k141_48_25) or (k141_48_23 and k141_48_25 and k141_48_26).
- CDP + Glutaredoxin (reduced) => DCDP + Glutaredoxin (oxidized) + H2O in the cytosol. Ribonucleoside-diphosphate reductase (CDP) (glutaredoxin), encoded by k141_48_23 and k141_48_25.
- ATP + DAMP <=> ADP + DADP in the cytosol. Deoxyadenylate kinase (EC 2.7.4.11, 2.7.4.13, 2.7.4.3), encoded by k141_10_27.
- ATP + DADP <=> ADP + DATP in the cytosol. Nucleoside-diphosphate kinase (ATP:dADP) (EC 2.7.4.6), encoded by k141_10_27.
- DATP + H2O + H+ => DITP(4-) + Ammonium in the cytosol. DATP amine hydrolysis (spontaneous), spontaneous (no gene).
- DITP(4-) + H2O => DIMP C10H12N4O7P + H+ + Diphosphate in the cytosol. Nucleoside triphosphate pyrophosphorylase (ditp) (EC 3.6.1.-, 3.6.1.66), encoded by k141_21_36 or k141_50_84.
- DIMP C10H12N4O7P + H2O => Deoxyinosine + Phosphate in the cytosol. 5'-nucleotidase (dIMP), no gene assigned.
- 2 GTP => Cyclic diguanosine monophosphate + 2 Diphosphate in the cytosol. Diguanylate cyclase, encoded by k141_22_111 or k141_22_117 or k141_43_4 or k141_43_5.
- GTP + 2 H2O => GMP + 2 H+ + 2 Phosphate in the cytosol. GTP diphosphohydrolase (EC 3.6.1.5), encoded by k141_52_2.
- ATP + GMP <=> ADP + GDP in the cytosol. Guanylate kinase (GMP:ATP) (EC 2.7.4.8), encoded by k141_13_37.
- GTP + H2O + H+ => Ammonium + XTP in the cytosol. GTP amine hydrolysis (spontaneous), spontaneous (no gene).
- H2O + XTP => H+ + Diphosphate + Xanthosine 5'-phosphate in the cytosol. Nucleoside triphosphate pyrophosphorylase (xtp) (EC 3.6.1.-, 3.6.1.66), encoded by k141_21_36 or k141_50_84.
- Guanine + H2O + H+ => Ammonium + Xanthine in the cytosol. Guanine deaminase (EC 3.5.4.3), encoded by k141_48_10.
- 5-Phospho-alpha-D-ribose 1-diphosphate + Xanthine => Diphosphate + Xanthosine 5'-phosphate in the cytosol. Xanthine phosphoribosyltransferase (EC 2.4.2.22, 2.4.2.8), encoded by k141_48_254 or k141_50_43.
- Guanine + 5-Phospho-alpha-D-ribose 1-diphosphate => GMP + Diphosphate in the cytosol. Guanine phosphoribosyltransferase (EC 2.4.2.22, 2.4.2.7, 2.4.2.8), encoded by k141_25_61 or k141_48_254.
- H2O + Inosine => Hypoxanthine + D-Ribose in the cytosol. Inosine hydrolase (EC 3.2.2.1, 3.2.2.2, 3.2.2.8), encoded by k141_13_67 or k141_24_1.
- 5-Phosphoguanylyl(3->5)guanosine + H2O => 2 GMP + H+ in the cytosol. Linear diguanylate phosphodiesterase, no gene assigned.
- ATP + GDP <=> ADP + GTP in the cytosol. Nucleoside-diphosphate kinase (ATP:GDP) (EC 2.7.4.6), encoded by k141_10_27.
- ATP + UDP <=> ADP + UTP in the cytosol. Nucleoside-diphosphate kinase (ATP:UDP) (EC 2.7.4.6), encoded by k141_10_27.
- H2O + UTP => H+ + Diphosphate + UMP in the cytosol. Nucleoside triphosphate pyrophosphorylase (utp) (EC 3.6.1.8, 3.6.1.9), encoded by k141_21_36 or k141_50_84.
- Reduced thioredoxin + UTP => DUTP + H2O + Oxidized thioredoxin in the cytosol. Ribonucleoside triphosphate reductase  UTP (EC 1.17.4.2), encoded by k141_22_26 or k141_30_45 or (k141_22_26 and k141_22_27).
- Flavodoxin (reduced) - obsolete + UTP => DUTP + Flavodoxin (oxidized) - obsolete + H2O in the cytosol. Ribonucleoside-triphosphate reductase (UTP) (flavodoxin), encoded by k141_22_26 or (k141_22_26 and k141_22_27).
- ATP + H+ + Nicotinate D-ribonucleotide <=> Deamino-NAD+ + Diphosphate in the cytosol. Nicotinate-nucleotide adenylyltransferase (EC 2.7.7.1, 2.7.7.18), encoded by k141_31_72.
- GTP + H2O => GDP + H+ + Phosphate in the cytosol. Nucleoside-triphosphatase (GTP) (EC 3.6.1.15, 3.6.1.5, 3.6.5.1, 3.6.5.2, 3.6.5.3, 3.6.5.4, 3.6.5.5, 3.6.5.6), encoded by k141_10_13 or k141_31_139 or k141_52_137 or (k141_31_138 and k141_31_139).
- GTP + H2O => GMP + H+ + Diphosphate in the cytosol. Nucleoside triphosphate pyrophosphorylase (gtp) (EC 3.6.1.-, 3.6.1.8, 3.6.1.9), encoded by k141_21_36 or k141_48_128 or k141_48_25 or k141_50_84.
- GTP + H2O => Guanosine + Inorganic triphosphate in the cytosol. Nucleoside triphosphate tripolyhydrolase, encoded by k141_31_191.
- H+ + Phosphoenolpyruvate + UDP => Pyruvate + UTP in the cytosol. Pyruvate kinase(2) (EC 2.7.1.40), encoded by k141_31_31.
- GDP + H+ + Phosphoenolpyruvate => GTP + Pyruvate in the cytosol. Pyruvate kinase(3) (EC 2.7.1.40), encoded by k141_31_31.
- ADP + Reduced thioredoxin => DADP + H2O + Oxidized thioredoxin in the cytosol. Ribonucleoside-diphosphate reductase (ADP) (EC 1.17.4.1), encoded by k141_30_45 or k141_48_25 or (k141_48_23 and k141_48_25) or (k141_48_23 and k141_48_25 and k141_48_26).
- ADP + Glutaredoxin (reduced) => DADP + Glutaredoxin (oxidized) + H2O in the cytosol. Ribonucleoside-diphosphate reductase (ADP) (glutaredoxin), encoded by k141_48_23 and k141_48_25.
- GDP + Reduced thioredoxin => DGDP + H2O + Oxidized thioredoxin in the cytosol. Ribonucleoside-diphosphate reductase (GDP) (EC 1.17.4.1), encoded by k141_30_45 or k141_48_25 or (k141_48_23 and k141_48_25) or (k141_48_23 and k141_48_25 and k141_48_26).
- ATP + DGMP <=> ADP + DGDP in the cytosol. Deoxyguanylate kinase (dGMP:ATP) (EC 2.7.4.12, 2.7.4.13, 2.7.4.8), encoded by k141_13_37.
- ATP + DGDP <=> ADP + DGTP in the cytosol. Nucleoside-diphosphate kinase (ATP:dGDP) (EC 2.7.4.6), encoded by k141_10_27.
- DGTP + H2O => DGMP + H+ + Diphosphate in the cytosol. Nucleoside triphosphate pyrophosphorylase (dgtp) (EC 3.6.1.-, 3.6.1.19, 3.6.1.9), encoded by k141_21_36 or k141_48_128 or k141_50_84.
- DGTP + H2O => Deoxyguanosine + Inorganic triphosphate in the cytosol. Nucleoside triphosphate tripolyhydrolase (EC 3.1.5.1), encoded by k141_31_191.
- GDP + Glutaredoxin (reduced) => DGDP + Glutaredoxin (oxidized) + H2O in the cytosol. Ribonucleoside-diphosphate reductase (GDP) (glutaredoxin), encoded by k141_48_23 and k141_48_25.
- Reduced thioredoxin + UDP => DUDP + H2O + Oxidized thioredoxin in the cytosol. Ribonucleoside-diphosphate reductase (UDP) (EC 1.17.4.1), encoded by k141_30_45 or k141_48_25 or (k141_48_23 and k141_48_25) or (k141_48_23 and k141_48_25 and k141_48_26).
- Glutaredoxin (reduced) + UDP => DUDP + Glutaredoxin (oxidized) + H2O in the cytosol. Ribonucleoside-diphosphate reductase (UDP) (glutaredoxin), encoded by k141_48_23 and k141_48_25.
- ATP + Reduced thioredoxin => DATP + H2O + Oxidized thioredoxin in the cytosol. Ribonucleoside triphosphate reductase  ATP (EC 1.17.4.2), encoded by k141_22_26 or k141_30_45 or (k141_22_26 and k141_22_27).
- ATP + Flavodoxin (reduced) - obsolete => DATP + Flavodoxin (oxidized) - obsolete + H2O in the cytosol. Ribonucleoside-triphosphate reductase (ATP) (flavodoxin), encoded by k141_22_26 or (k141_22_26 and k141_22_27).
- GTP + Reduced thioredoxin => DGTP + H2O + Oxidized thioredoxin in the cytosol. Ribonucleoside triphosphate reductase  GTP (EC 1.17.4.2), encoded by k141_22_26 or k141_30_45 or (k141_22_26 and k141_22_27).
- Flavodoxin (reduced) - obsolete + GTP => DGTP + Flavodoxin (oxidized) - obsolete + H2O in the cytosol. Ribonucleoside-triphosphate reductase (GTP) (flavodoxin), encoded by k141_22_26 or (k141_22_26 and k141_22_27).
- ATP + Thymidine => ADP + DTMP + H+ in the cytosol. Thymidine kinase (ATP:thymidine) (EC 2.7.1.145, 2.7.1.21), encoded by k141_48_202.
- H2O + Xanthosine => D-Ribose + Xanthine in the cytosol. Xanthosine hydrolase (EC 3.2.2.1), encoded by k141_13_67.